Pathway: Sulfur cycle - Pectobacterium parmentieri SCC3193
KEGG pathway pec01320
Organism: Pectobacterium parmentieri SCC3193 (Prokaryotes > Bacteria > Enterobacteria > Pectobacterium)
Derived from the reference map by orthology, which does not show that the pathway is active here.
Class: Pathway map

Assimilatory sulfate reduction, sulfate => H2S (module M00176, complete in this genome):
1) Sulfate => Adenylyl sulfate. ATP + Sulfate <=> Diphosphate + Adenylyl sulfate (R00529, EC 2.7.7.4). Catalysed by sulfate adenylyltransferase subunit 1: W5S_3658; sulfate adenylyltransferase subunit 2: W5S_3659.
2) Adenylyl sulfate => 3'-Phosphoadenylyl sulfate. ATP + Adenylyl sulfate <=> ADP + 3'-Phosphoadenylyl sulfate (R00509, EC 2.7.1.25). Catalysed by adenylylsulfate kinase: W5S_3657.
3) 3'-Phosphoadenylyl sulfate => Sulfite. Thioredoxin + 3'-Phosphoadenylyl sulfate <=> Thioredoxin disulfide + Sulfite + Adenosine 3',5'-bisphosphate (R02021, EC 1.8.4.8). Catalysed by phosphoadenosine phosphosulfate reductase: W5S_3666.
4) Sulfite => Hydrogen sulfide. Hydrogen sulfide + 3 NADP+ + 3 H2O <=> Sulfite + 3 NADPH + 3 H+ (R00858, EC 1.8.1.2). Catalysed by sulfite reductase (NADPH) flavoprotein alpha-component: W5S_0672, W5S_3668; sulfite reductase (NADPH) hemoprotein beta-component: W5S_3667.

Further reactions:
  Hydrogen sulfide => L-Cysteine. O-Acetyl-L-serine + Hydrogen sulfide <=> L-Cysteine + Acetate (R00897, EC 2.5.1.47). Catalysed by cysteine synthase: W5S_0906, W5S_3253.

Modules complete in this genome:
  Cysteine biosynthesis, serine => cysteine (M00021)
  Assimilatory sulfate reduction, sulfate => H2S (M00176)
